One subsystem of Gut microbiome atlas model msp_0477, a genome-scale metabolic model of Firmicutes bacterium CAG:83 (metagenomic species pangenome msp_0477): 4 reactions.
The model file names no subsystems; reactions are grouped by the subsystem or pathway that their identifiers have in BiGG, VMH, KEGG or MetaCyc, so a group may be only a fragment of its pathway.

1. D-Fructose 1-phosphate D-glyceraldehyde-3-phosphate-lyase, EC 4.1.2.13
   D-fructose-1-phosphate -> Glycerone-phosphate + D-Glyceraldehyde  (cytosol)

2. Protein-N(pai)-phosphohistidine:sugar N(pai)-phosphotransferase, EC 2.7.1.69
   H+ + D-Mannose + Protein N-pros-phosphohistidine -> D-mannose-6-phosphate + Protein histidine  (cytosol)

3. D-Mannose 6-phosphate 1,6-phosphomutase, EC 5.4.2.8
   D-mannose-6-phosphate <-> D-Mannose1-phosphate  (cytosol)

4. GTP:alpha-D-mannose-1-phosphate guanylyltransferase, EC 2.7.7.13
   GTP + D-Mannose1-phosphate <-> PPi + GDP-mannose  (cytosol)

Subsystem: Fructose and mannose metabolism